Fatty acid synthesis in an organism or community that the file does not name
Subsystem of SRR9220737.asm1 (Gibbons-Lab/2021_microbiome_course_data), a genome-scale metabolic model of an organism or community that the file does not name. It holds 4 reactions and 1 gene.
The model file names no subsystems; reactions are grouped by the subsystem or pathway that their identifiers have in BiGG, VMH, KEGG or MetaCyc, so a group may be only a fragment of its pathway.

- Dodecanoyl-ACP (n-C12:0ACP) + 2 H+ + Malonyl-[acyl-carrier protein] + NADPH → Acyl carrier protein + CO2 + H2O + NADP+ + Cis-tetradec-7-enoyl-[acyl-carrier protein] (n-C14:1) in the cytosol. Fatty acid biosynthesis (n-C14:1), no gene assigned. MetaNetX MNXR99417.
- Acetyl-CoA + 23 H+ + 8 Malonyl CoA + 16 NADPH → 8 CO2 + 9 CoA + 7 H2O + 16 NADP+ + Octadecanoate (n-C18:0) in the cytosol. B-ketoacyl synthetase (octadecanoate) (EC 2.3.1.41), encoded by k141_33_322. MetaNetX MNXR100911.
- Acetyl-CoA + 22 H+ + 8 Malonyl CoA + 15 NADPH → 8 CO2 + 9 CoA + 7 H2O + 15 NADP+ + Octadecenoate (n-C18:1) in the cytosol. B-ketoacyl synthetase (n-C18:1), encoded by k141_33_322. MetaNetX MNXR100915.
- Acetyl-CoA + 19 H+ + 7 Malonyl CoA + 13 NADPH → 7 CO2 + 8 CoA + 6 H2O + Hexadecenoate (n-C16:1) + 13 NADP+ in the cytosol. B-ketoacyl synthetase (n-C16:1), encoded by k141_33_322. MetaNetX MNXR100923.